Heme degradation in Homo sapiens
Subsystem of blankName (QuantitativeBiology/ai-hackathon-humangem), a genome-scale metabolic model of Homo sapiens. It holds 3 reactions and 3 genes.

- 5 H+ + heme + 3 NADPH + 3 O2 => biliverdin + CO + Fe2+ + 3 H2O + 3 NADP+ in the cytosol. Heme Oxygenase 1 (EC 1.14.99.3), encoded by HMOX1 or HMOX2. PMID 16356137.
- bilirubin-monoglucuronoside + UDP-glucuronate => bilirubin-bisglucuronoside + UDP in the endoplasmic reticulum. Bilirubin Di-Glucuronide Production, encoded by UGT1A8. PMID 6806320, 19880533.
- bilirubin + UDP-glucuronate <=> bilirubin-monoglucuronoside + UDP in the cytosol. UDP-Glucuronosyltransferase 1-10 Precursor, Cytosol, no gene assigned. PMID 21749716.